1496.0 (lanl/friendlyNets): Nitrogen metabolism
Organism: Clostridioides difficile
5 reactions and 4 genes.
The model file names no subsystems; reactions are grouped by the subsystem or pathway that their identifiers have in BiGG, VMH, KEGG or MetaCyc, so a group may be only a fragment of its pathway.

1. ammonium-hydroxide:NADP+ oxidoreductase (rxn00568_c0), EC 1.6.6.-, 1.7.1.15, 1.7.1.4
   Nitrite + 3 NADH + 5 H+ → 2 H2O + 3 NAD + NH3  (cytosol)
   Genes: WP_009892576.1 or WP_262053164.1

2. carbonate hydro-lyase (carbon-dioxide-forming) (rxn00102_c0), EC 4.2.1.1
   H+ + H2CO3 ⇌ H2O + CO2  (cytosol)
   Genes: KNZ77_RS10830

3. ammonia:NAD+ oxidoreductase (rxn00109_c0), EC 1.7.1.10, 1.7.99.1
   H2O + NAD + NH3 ⇌ Hydroxylamine + NADH + 2 H+  (cytosol)
   Genes: hcp

4. Nitrite reductase (NAD(P)H) (rxn00569_c0), EC 1.7.1.4
   3 NADPH + 5 H+ + Nitrite → 2 H2O + 3 NADP + NH3  (cytosol)
   Genes: WP_009892576.1 or WP_262053164.1

5. carbamate hydro-lyase (rxn05064_c0), EC 3.5.1.110, 4.2.1.104
   Carbamate + 2 H+ → CO2 + NH3  (cytosol)